Pantothenate and CoA biosynthesis in Enterococcus hirae
Subsystem of 1354.41 (emmamglass/PATHGENN), a genome-scale metabolic model of Enterococcus hirae. It holds 11 reactions and 8 genes.
The model file names no subsystems; reactions are grouped by the subsystem or pathway that their identifiers have in BiGG, VMH, KEGG or MetaCyc, so a group may be only a fragment of its pathway.
Gene identifiers with a prefix, such as ehr:EHR_04740, appear to be sequence matches in KEGG and can belong to other species.

reaction | equation | compartment | EC | gene rule | PMID
rxn02128_c: ATP:pantothenate 4'-phosphotransferase | Pantetheine + ATP ⇌ Phosphopantetheine + ADP + H+ | cytosol | 2.7.1.33, 2.7.1.34 | ehr:EHR_04740 | -
rxn32643_c: Pantetheine-Phosphate Adenylyltransferase | ATP + Phosphopantetheine → PPi + Dephospho-CoA | cytosol | 2.7.7.3 | ehr:EHR_12765 | -
rxn33067_c: Dephospho-Coa Kinase | Dephospho-CoA + ATP → ADP + CoA + H+ | cytosol | 2.7.1.24 | ehr:EHR_11075 | -
rxn03047_c: ATP:pantothenate 4'-phosphotransferase | N-Pantothenoylcysteine + ATP ⇌ (R)-4'-Phosphopantothenoyl-L-cysteine + ADP + H+ | cytosol | 2.7.1.33 | ehr:EHR_04740 | -
rxn02341_c: N-[(R)-4'-Phosphopantothenoyl]-L-cysteine carboxy-lyase | (R)-4'-Phosphopantothenoyl-L-cysteine + H+ → CO2 + Phosphopantetheine | cytosol | 4.1.1.36 | ehr:EHR_01140 | -
rxn37906_c: (R)-Pantoate:NADP+ 2-oxidoreductase | Pantoate + NADP ⇌ 2-Dehydropantoate + NADPH + H+ | cytosol | 1.1.1.169 | ehr:EHR_06495 | -
rxn06023_c: CoA:apo-[acyl-carrier-protein] pantetheinephosphotransferase | apo-ACP + CoA ⇌ Adenosine 3-5-bisphosphate + ACP | cytosol | 2.7.8.-, 2.7.8.7 | ehr:EHR_03900 | -
rxn33164_c: Acetolactate Synthase | 2 Pyruvate + H+ → ALCTT + CO2 | cytosol | 2.2.1.6 | edu:LIU_10200 | -
R03018_c: ATP:pantothenate 4-phosphotransferase | H2O [cytosol] + ATP [cytosol] + PAN [extracellular] → ADP [cytosol] + Phosphate [cytosol] + H+ [cytosol] + PAN [cytosol] | several | - | - | -
rxn12510_c: ATP:pantothenate 4'-phosphotransferase | PAN + ATP ⇌ 4-phosphopantothenate + ADP + H+ | cytosol | 2.7.1.33 | ehr:EHR_04740 | -
rxn09177_c: (R)-4'-Phosphopantothenate:L-Cysteine Ligase | 4-phosphopantothenate + CTP + L-Cysteine → PPi + CMP + 2 H+ + (R)-4'-Phosphopantothenoyl-L-cysteine | cytosol | 6.3.2.5 | ehr:EHR_01135 | -